A KEGG organism pathway
Organism: Chlamydia trachomatis RC-J/966 (Prokaryotes > Bacteria > Chlamydiota > Chlamydia)
The steps and any description are KEGG's general ones. This genome's genes are matched to them by orthology.

Reaction sequence 1 (genes listed for only part of it):
(1) D-Glucose 1-phosphate => UDP-glucose. Reaction R00289. No gene is listed for this step.
(2) UDP-glucose => Amylose. Reaction R00292. No gene is listed for this step.
(3) From the substrate of step 1: D-Glucose 1-phosphate => ADP-glucose. ATP + D-Glucose 1-phosphate <=> Diphosphate + ADP-glucose (R00948, EC 2.7.7.27). Catalysed by glucose-1-phosphate adenylyltransferase: CTRC966_02585.
(4) ADP-glucose => Amylose. ADP-glucose + Amylose <=> ADP + Amylose (R02421, EC 2.4.1.21). Catalysed by starch synthase: glgA (CTRC966_04240).
(5) Amylose <=> Starch (R02110, EC 2.4.1.18). Catalysed by 1,4-alpha-glucan branching enzyme: CTRC966_04655.

Further reactions:
  Starch => Maltodextrin. Starch + n H2O <=> (n+1) Maltodextrin (R11261, EC 3.2.1.68). Catalysed by isoamylase: CTRC966_00225.
  Starch => D-Glucose 1-phosphate. Starch + Orthophosphate <=> Amylose + D-Glucose 1-phosphate (R02111, EC 2.4.1.1). Catalysed by glycogen phosphorylase: CTRC966_01285; 4-alpha-glucanotransferase: CTRC966_00460.
  D-Glucose 6-phosphate <=> D-Fructose 6-phosphate (R00771, EC 5.3.1.9). Catalysed by glucose-6-phosphate isomerase: pgi (CTRC966_01975).
  Maltose => D-Glucose + Amylose. Amylose + n D-Glucose <=> n Maltose (R05196, EC 2.4.1.25). Catalysed by 4-alpha-glucanotransferase: CTRC966_00460.

The pathway described above: Starch and sucrose metabolism - Chlamydia trachomatis RC-J/966
KEGG pathway ctmj00500
Class: Metabolism > Carbohydrate metabolism

Modules complete in this genome:
  Glycogen biosynthesis, glucose-1P => glycogen/starch (M00854)
